Metabolic pathways - Streptomyces sp. S6 (part 5 of 6)
KEGG pathway stry01100
Organism: Streptomyces sp. S6 (Prokaryotes > Bacteria > Actinomycetota > Streptomyces)
Derived from the reference map by orthology, which does not show that the pathway is active here.

[Further reactions]
Phosphoenolpyruvate <=> Enolpyruvoyl-2-diphospho-5'-guanosine. Phosphoenolpyruvate + GTP <=> Enolpyruvoyl-2-diphospho-5'-guanosine + Diphosphate (R12646, EC 2.7.7.105). Catalysed by 2-phospho-L-lactate/phosphoenolpyruvate guanylyltransferase: cofC.
Oxaloacetate <=> L-Aspartate. L-Aspartate + H2O + Oxygen <=> Oxaloacetate + Ammonia + Hydrogen peroxide (R00357, EC 1.4.3.16). Catalysed by L-aspartate oxidase: EQG64_14680.
D-Glutamate <=> D-Glutamine. D-Glutamine + H2O <=> D-Glutamate + Ammonia (R01579, EC 3.5.1.2). Catalysed by phosphoribosylformylglycinamidine synthase subunit PurQ / glutaminase: purQ.
(3S)-Citramalyl-CoA <=> (S)-2-Methylmalate. Succinyl-CoA + (S)-2-Methylmalate <=> Succinate + (3S)-Citramalyl-CoA (R03154, EC 2.8.3.22). Catalysed by itaconate CoA-transferase: EQG64_05220.
trans,trans-Farnesyl diphosphate <=> (1E,4S,5E,7R)-Germacra-1(10),5-dien-11-ol. trans,trans-Farnesyl diphosphate + H2O <=> (1E,4S,5E,7R)-Germacra-1(10),5-dien-11-ol + Diphosphate (R07647, EC 4.2.3.22). Catalysed by germacradienol/geosmin synthase: EQG64_00720.
2-Methylpropanoyl-CoA <=> 2-Methylprop-2-enoyl-CoA. 2-Methylpropanoyl-CoA + Acceptor <=> 2-Methylprop-2-enoyl-CoA + Reduced acceptor (R02661, EC 1.3.8.5, 1.3.8.7). Catalysed by acyl-CoA dehydrogenase: EQG64_02435, EQG64_05095; short-chain 2-methylacyl-CoA dehydrogenase: EQG64_10870.
2-Methylprop-2-enoyl-CoA <=> (S)-3-Hydroxyisobutyryl-CoA. 2-Methylprop-2-enoyl-CoA + H2O <=> (S)-3-Hydroxyisobutyryl-CoA (R04224, EC 4.2.1.17). Catalysed by enoyl-CoA hydratase: EQG64_25405, EQG64_29995; 3-hydroxyacyl-CoA dehydrogenase / enoyl-CoA hydratase / 3-hydroxybutyryl-CoA epimerase: EQG64_31215.
(S)-3-Hydroxyisobutyrate <=> (S)-Methylmalonate semialdehyde. (S)-3-Hydroxyisobutyrate + NAD+ <=> (S)-Methylmalonate semialdehyde + NADH + H+ (R05066, EC 1.1.1.31). Catalysed by 3-hydroxyisobutyrate dehydrogenase: mmsB (EQG64_30000).
(S)-Methylmalonate semialdehyde <=> Propanoyl-CoA. (S)-Methylmalonate semialdehyde + CoA + NAD+ <=> Propanoyl-CoA + CO2 + NADH + H+ (R00935, EC 1.2.1.27). Catalysed by malonate-semialdehyde dehydrogenase (acetylating) / methylmalonate-semialdehyde dehydrogenase: EQG64_30015.
(S)-Methylmalonate semialdehyde <=> Methylmalonate. (S)-Methylmalonate semialdehyde + NAD+ + H2O <=> Methylmalonate + NADH + H+ (R03869, EC 1.2.1.3). Catalysed by aldehyde dehydrogenase (NAD+): EQG64_03870, EQG64_08515.
(S)-Methylmalonate semialdehyde <=> L-3-Aminoisobutanoate. L-3-Aminoisobutanoate + 2-Oxoglutarate <=> (S)-Methylmalonate semialdehyde + L-Glutamate (R04188, EC 2.6.1.22). Catalysed by 4-aminobutyrate aminotransferase / (S)-3-amino-2-methylpropionate transaminase / 5-aminovalerate transaminase: gabT.
2-Methylpropanoyl-CoA <=> [Dihydrolipoyllysine-residue (2-methylpropanoyl)transferase] S-(2-methylpropanoyl)dihydrolipoyllysine. 2-Methylpropanoyl-CoA + Enzyme N6-(dihydrolipoyl)lysine <=> CoA + [Dihydrolipoyllysine-residue (2-methylpropanoyl)transferase] S-(2-methylpropanoyl)dihydrolipoyllysine (R02662, EC 2.3.1.168). Catalysed by 2-oxoisovalerate dehydrogenase E2 component (dihydrolipoyl transacylase): EQG64_16825.
Phenylpyruvate <=> 2-Hydroxyphenylacetate. Phenylpyruvate + Oxygen <=> 2-Hydroxyphenylacetate + CO2 (R01372, EC 1.13.11.27). Catalysed by 4-hydroxyphenylpyruvate dioxygenase: hppD.
2-Phenylacetamide <=> Phenylacetic acid. 2-Phenylacetamide + H2O <=> Phenylacetic acid + Ammonia (R02540, EC 3.5.1.4). Catalysed by amidase: EQG64_18825.
Maleylpyruvate <=> 3-Fumarylpyruvate (R03868, EC 5.2.1.4). Catalysed by maleylpyruvate isomerase: EQG64_06455.
L-Phenylalanine <=> 2-Phenylacetamide. L-Phenylalanine + Oxygen <=> 2-Phenylacetamide + CO2 (R00698, EC 1.11.1.21). Catalysed by catalase-peroxidase: katG (EQG64_02710).
L-Tyrosine + 3,4-Dihydroxy-L-phenylalanine <=> Dopaquinone. 3,4-Dihydroxy-L-phenylalanine + L-Tyrosine + Oxygen <=> Dopaquinone + 3,4-Dihydroxy-L-phenylalanine + H2O (R02078, EC 1.14.18.1). Catalysed by tyrosinase: EQG64_01365, EQG64_32940.
4-Hydroxyphenylacetate <=> 3,4-Dihydroxyphenylacetate. 4-Hydroxyphenylacetate + Oxygen + NADH + H+ <=> 3,4-Dihydroxyphenylacetate + NAD+ + H2O (R02698, EC 1.14.14.9). Catalysed by 4-hydroxyphenylacetate 3-monooxygenase: EQG64_09000.
Mandelonitrile <=> Prunasin. Prunasin + H2O <=> Mandelonitrile + D-Glucose (R02558, EC 3.2.1.21). Catalysed by beta-glucosidase: EQG64_26020; beta-glucosidase: EQG64_19545, EQG64_32205.
Prunasin <=> Amygdalin. Prunasin + D-Glucose <=> Amygdalin + H2O (R02985, EC 3.2.1.21). Catalysed by beta-glucosidase: EQG64_26020; beta-glucosidase: EQG64_19545, EQG64_32205.
Quercetin <=> Isoquercitrin. Isoquercitrin + H2O <=> Quercetin + beta-D-Glucose (R13065, EC 3.2.1.21). Catalysed by beta-glucosidase: EQG64_26020; beta-glucosidase: EQG64_19545, EQG64_32205.
4-Coumaryl alcohol <=> p-Hydroxyphenyl lignin (R04007, EC 1.11.1.21). Catalysed by catalase-peroxidase: katG.
Coniferyl alcohol <=> Guaiacyl lignin (R02596, EC 1.11.1.21). Catalysed by catalase-peroxidase: katG.
Sinapyl alcohol <=> Syringyl lignin (R03919, EC 1.11.1.21). Catalysed by catalase-peroxidase: katG.
Itaconate <=> Itaconyl-CoA. ATP + Itaconate + CoA <=> ADP + Orthophosphate + Itaconyl-CoA (R02404, EC 6.2.1.5). Catalysed by succinyl-CoA synthetase alpha subunit: sucD.
Itaconate <=> Itaconyl-CoA. Succinyl-CoA + Itaconate <=> Succinate + Itaconyl-CoA (R02407, EC 2.8.3.-). Catalysed by itaconate CoA-transferase: EQG64_05220.
D-Fructose 6-phosphate <=> D-Fructose 1,6-bisphosphate. Diphosphate + D-Fructose 6-phosphate <=> Orthophosphate + D-Fructose 1,6-bisphosphate (R00764, EC 2.7.1.90). Catalysed by ATP-dependent phosphofructokinase / diphosphate-dependent phosphofructokinase: EQG64_25290.
D-Ribulose 5-phosphate <=> D-Ribitol 5-phosphate. D-Ribitol 5-phosphate + NADP+ <=> D-Ribulose 5-phosphate + NADPH + H+ (R01525, EC 1.1.1.405). Catalysed by ribitol-5-phosphate 2-dehydrogenase (NADP+) / D-ribitol-5-phosphate cytidylyltransferase: EQG64_09805.
GTP <=> Guanosine 3'-diphosphate 5'-triphosphate. ATP + GTP <=> AMP + Guanosine 3'-diphosphate 5'-triphosphate (R00429, EC 2.7.6.5). Catalysed by GTP diphosphokinase / guanosine-3',5'-bis(diphosphate) 3'-diphosphatase: EQG64_04100.
Guanosine 3'-diphosphate 5'-triphosphate <=> Guanosine 3',5'-bis(diphosphate). Guanosine 3'-diphosphate 5'-triphosphate + H2O <=> Guanosine 3',5'-bis(diphosphate) + Orthophosphate (R03409, EC 3.6.1.11, 3.6.1.40). Catalysed by exopolyphosphatase / guanosine-5'-triphosphate,3'-diphosphate pyrophosphatase: EQG64_14555.
Guanosine 3',5'-bis(diphosphate) <=> GDP. Guanosine 3',5'-bis(diphosphate) + H2O <=> GDP + Diphosphate (R00336, EC 3.1.7.2). Catalysed by GTP diphosphokinase / guanosine-3',5'-bis(diphosphate) 3'-diphosphatase: EQG64_04100.
GDP <=> GTP. GTP + Pyruvate <=> GDP + Phosphoenolpyruvate (R00430, EC 2.7.1.40). Catalysed by pyruvate kinase: pyk.
GTP <=> 3',5'-Cyclic GMP. GTP <=> 3',5'-Cyclic GMP + Diphosphate (R00434, EC 4.6.1.1). Catalysed by adenylate cyclase: EQG64_22795; adenylate cyclase, class 2: EQG64_15080.
Guanine <=> GMP. GMP + Diphosphate <=> Guanine + 5-Phospho-alpha-D-ribose 1-diphosphate (R01229, EC 2.4.2.8). Catalysed by hypoxanthine phosphoribosyltransferase: hpt (EQG64_14805).
Xanthine <=> Xanthosine 5'-phosphate. Xanthosine 5'-phosphate + Diphosphate <=> Xanthine + 5-Phospho-alpha-D-ribose 1-diphosphate (R02142, EC 2.4.2.8). Catalysed by hypoxanthine phosphoribosyltransferase: hpt.
Xanthosine 5'-phosphate <=> Xanthosine. Xanthosine 5'-phosphate + H2O <=> Xanthosine + Orthophosphate (R02719, EC 3.1.3.5). Catalysed by 5'-nucleotidase: EQG64_18795; 5'-nucleotidase: EQG64_11170.
Xanthosine <=> Xanthine. Xanthosine + Orthophosphate <=> Xanthine + alpha-D-Ribose 1-phosphate (R02297, EC 2.4.2.1). Catalysed by purine-nucleoside phosphorylase: EQG64_22740.
dGTP <=> dGMP. dGTP + H2O <=> dGMP + Diphosphate (R01855, EC 3.6.1.-). Catalysed by XTP/dITP diphosphohydrolase: rdgB (EQG64_11580).
dGTP <=> Deoxyguanosine. dGTP + H2O <=> Deoxyguanosine + Triphosphate (R01856, EC 3.1.5.1). Catalysed by dGTPase: EQG64_09125.
Deoxyguanosine <=> dGMP. dGMP + H2O <=> Deoxyguanosine + Orthophosphate (R01968, EC 3.1.3.5). Catalysed by 5'-nucleotidase: EQG64_18795; 5'-nucleotidase: EQG64_11170.
Deoxyguanosine <=> Guanine. Deoxyguanosine + Orthophosphate <=> Guanine + 2-Deoxy-D-ribose 1-phosphate (R01969, EC 2.4.2.1). Catalysed by purine-nucleoside phosphorylase: EQG64_22740.
Tetrahydrofolate <=> 10-Formyltetrahydrofolate. 10-Formyltetrahydrofolate + H2O <=> Formate + Tetrahydrofolate (R00944, EC 3.5.1.10). Catalysed by formyltetrahydrofolate deformylase: purU (EQG64_20485).
Folinic acid <=> 5,10-Methenyltetrahydrofolate. ATP + Folinic acid + H+ <=> ADP + Orthophosphate + 5,10-Methenyltetrahydrofolate (R02301, EC 6.3.3.2). Catalysed by 5-formyltetrahydrofolate cyclo-ligase: EQG64_13485.
Tetrahydrofolate <=> 10-Formyltetrahydrofolate. L-Methionyl-tRNA + 10-Formyltetrahydrofolate <=> Tetrahydrofolate + N-Formylmethionyl-tRNA (R03940, EC 2.1.2.9). Catalysed by methionyl-tRNA formyltransferase: EQG64_32560.
Tetrahydrofolate <=> 5,10-Methenyltetrahydrofolate. 5'-Phosphoribosylglycinamide + 5,10-Methenyltetrahydrofolate + H2O <=> 5'-Phosphoribosyl-N-formylglycinamide + Tetrahydrofolate (R04326, EC 2.1.2.2). Catalysed by phosphoribosylglycinamide formyltransferase 1: EQG64_22160.
Thiosulfate <=> Sulfite. Thiosulfate + Cyanide ion <=> Sulfite + Thiocyanate (R01931, EC 2.8.1.1). Catalysed by thiosulfate/3-mercaptopyruvate sulfurtransferase: EQG64_18970.
Adenylyl sulfate <=> P1,P4-Bis(5'-adenosyl)tetraphosphate. Adenylyl sulfate + ATP <=> Sulfate + P1,P4-Bis(5'-adenosyl)tetraphosphate (R01618, EC 2.7.7.53). Catalysed by ATP adenylyltransferase: EQG64_04190.
AMP <=> Adenosine. ATP + Adenosine <=> ADP + AMP (R00185, EC 2.7.1.20). Catalysed by adenosine kinase: EQG64_07555.
Adenosine <=> Adenine. Adenosine + Orthophosphate <=> Adenine + alpha-D-Ribose 1-phosphate (R01561, EC 2.4.2.1). Catalysed by purine-nucleoside phosphorylase: EQG64_22740; purine-nucleoside/S-methyl-5'-thioadenosine phosphorylase / adenosine deaminase: EQG64_07170.
AMP <=> Adenine. AMP + Diphosphate <=> Adenine + 5-Phospho-alpha-D-ribose 1-diphosphate (R00190, EC 2.4.2.7). Catalysed by adenine phosphoribosyltransferase: EQG64_04110.
P1,P4-Bis(5'-adenosyl)tetraphosphate <=> ADP. ADP + ATP <=> Orthophosphate + P1,P4-Bis(5'-adenosyl)tetraphosphate (R00126, EC 2.7.7.53). Catalysed by ATP adenylyltransferase: EQG64_04190.
ATP <=> 3',5'-Cyclic AMP. ATP <=> 3',5'-Cyclic AMP + Diphosphate (R00089, EC 4.6.1.1). Catalysed by adenylate cyclase: EQG64_22795; adenylate cyclase, class 2: EQG64_15080.
3',5'-Cyclic AMP <=> AMP. 3',5'-Cyclic AMP + H2O <=> AMP (R00191, EC 3.1.4.53). Catalysed by 3',5'-cyclic-AMP phosphodiesterase: EQG64_20930.
dATP <=> dADP. dATP + Pyruvate <=> dADP + Phosphoenolpyruvate (R01138, EC 2.7.1.40). Catalysed by pyruvate kinase: pyk.
dADP <=> dAMP. ATP + dAMP <=> ADP + dADP (R01547, EC 2.7.4.3). Catalysed by adenylate kinase: EQG64_21650.
dAMP <=> Deoxyadenosine. dAMP + H2O <=> Deoxyadenosine + Orthophosphate (R02088, EC 3.1.3.5). Catalysed by 5'-nucleotidase: EQG64_18795; 5'-nucleotidase: EQG64_11170.
Deoxyadenosine <=> Deoxyinosine. Deoxyadenosine + H2O <=> Deoxyinosine + Ammonia (R02556, EC 3.5.4.4). Catalysed by adenosine deaminase: EQG64_22650.
Deoxyadenosine <=> Adenine. Deoxyadenosine + Orthophosphate <=> Adenine + 2-Deoxy-D-ribose 1-phosphate (R02557, EC 2.4.2.1). Catalysed by purine-nucleoside phosphorylase: EQG64_22740.
Dimethyl sulfone <=> Methanesulfonic acid. Dimethyl sulfone + 2 Reduced FMN + 2 Oxygen <=> Methanesulfonic acid + Formaldehyde + 2 FMN + 2 H2O (R10203, EC 1.14.14.35). Catalysed by dimethylsulfone monooxygenase: sfnG (EQG64_06190).
Methanesulfonic acid <=> Sulfite. Methanesulfonic acid + Reduced FMN + Oxygen <=> FMN + Sulfite + H2O + Formaldehyde (R10206, EC 1.14.14.34, 1.14.14.5). Catalysed by FMN reductase: EQG64_16650; alkanesulfonate monooxygenase: EQG64_02770.
Cob(I)yrinate a,c diamide <=> Adenosyl cobyrinate a,c diamide. Cob(I)yrinate a,c diamide + ATP <=> Adenosyl cobyrinate a,c diamide + Triphosphate (R05220, EC 2.5.1.17). Catalysed by cob(I)alamin adenosyltransferase: EQG64_25040; cob(I)alamin adenosyltransferase: cobO.
1-(5'-Phosphoribosyl)-5-amino-4-imidazolecarboxamide <=> 5-Amino-4-imidazolecarboxyamide. 1-(5'-Phosphoribosyl)-5-amino-4-imidazolecarboxamide + Diphosphate <=> 5-Amino-4-imidazolecarboxyamide + 5-Phospho-alpha-D-ribose 1-diphosphate (R04378, EC 2.4.2.7). Catalysed by adenine phosphoribosyltransferase: EQG64_04110.
Hypoxanthine <=> Adenine. Adenine + H2O <=> Hypoxanthine + Ammonia (R01244, EC 3.5.4.2). Catalysed by adenine deaminase: EQG64_09595.
Hypoxanthine <=> Deoxyinosine. Deoxyinosine + Orthophosphate <=> Hypoxanthine + 2-Deoxy-D-ribose 1-phosphate (R02748, EC 2.4.2.1). Catalysed by purine-nucleoside phosphorylase: EQG64_22740.
IMP <=> Hypoxanthine. IMP + Diphosphate <=> Hypoxanthine + 5-Phospho-alpha-D-ribose 1-diphosphate (R01132, EC 2.4.2.8). Catalysed by hypoxanthine phosphoribosyltransferase: hpt.
IMP <=> GMP. IMP + Ammonia + NADP+ <=> GMP + NADPH + H+ (R01134, EC 1.7.1.7). Catalysed by GMP reductase: EQG64_03875.
Dimethylallyl diphosphate <=> tRNA containing 6-isopentenyladenosine. Dimethylallyl diphosphate + tRNA adenine <=> Diphosphate + tRNA containing 6-isopentenyladenosine (R01122, EC 2.5.1.75). Catalysed by tRNA dimethylallyltransferase: miaA (EQG64_27295).
3-Methyl-2-oxobutanoic acid <=> L-Valine. L-Valine + Pyruvate <=> 3-Methyl-2-oxobutanoic acid + L-Alanine (R01215, EC 2.6.1.66). Catalysed by alanine-synthesizing transaminase: EQG64_06530, EQG64_23050.
3-Methyl-2-oxobutanoic acid <=> [Dihydrolipoyllysine-residue (2-methylpropanoyl)transferase] S-(2-methylpropanoyl)dihydrolipoyllysine. 3-Methyl-2-oxobutanoic acid + Enzyme N6-(lipoyl)lysine <=> [Dihydrolipoyllysine-residue (2-methylpropanoyl)transferase] S-(2-methylpropanoyl)dihydrolipoyllysine + CO2 (R01701, EC 1.2.4.4). Catalysed by 2-oxoisovalerate dehydrogenase E1 component subunit alpha: pdhA, EQG64_16920; 2-oxoisovalerate dehydrogenase E1 component subunit beta: EQG64_16830, EQG64_16915, EQG64_25600.
2-Oxobutanoate <=> 2-(alpha-Hydroxypropyl)thiamine diphosphate. 2-Oxobutanoate + Thiamin diphosphate <=> 2-(alpha-Hydroxypropyl)thiamine diphosphate + CO2 (R10996, EC 1.2.4.4). Catalysed by 2-oxoisovalerate dehydrogenase E1 component subunit alpha: pdhA, EQG64_16920; 2-oxoisovalerate dehydrogenase E1 component subunit beta: EQG64_16830, EQG64_16915, EQG64_25600.
2-(alpha-Hydroxypropyl)thiamine diphosphate <=> Enzyme N6-(S-propyldihydrolipoyl)lysine. 2-(alpha-Hydroxypropyl)thiamine diphosphate + Enzyme N6-(lipoyl)lysine <=> Enzyme N6-(S-propyldihydrolipoyl)lysine + Thiamin diphosphate (R10997, EC 1.2.4.4). Catalysed by 2-oxoisovalerate dehydrogenase E1 component subunit alpha: pdhA, EQG64_16920; 2-oxoisovalerate dehydrogenase E1 component subunit beta: EQG64_16830, EQG64_16915, EQG64_25600.
(S)-3-Methyl-2-oxopentanoic acid <=> [Dihydrolipoyllysine-residue (2-methylpropanoyl)transferase] S-(2-methylbutanoyl)dihydrolipoyllysine. (S)-3-Methyl-2-oxopentanoic acid + Enzyme N6-(lipoyl)lysine <=> [Dihydrolipoyllysine-residue (2-methylpropanoyl)transferase] S-(2-methylbutanoyl)dihydrolipoyllysine + CO2 (R04225, EC 1.2.4.4). Catalysed by 2-oxoisovalerate dehydrogenase E1 component subunit alpha: pdhA, EQG64_16920; 2-oxoisovalerate dehydrogenase E1 component subunit beta: EQG64_16830, EQG64_16915, EQG64_25600.
(S)-2-Methylbutanoyl-CoA <=> [Dihydrolipoyllysine-residue (2-methylpropanoyl)transferase] S-(2-methylbutanoyl)dihydrolipoyllysine. (S)-2-Methylbutanoyl-CoA + Enzyme N6-(dihydrolipoyl)lysine <=> CoA + [Dihydrolipoyllysine-residue (2-methylpropanoyl)transferase] S-(2-methylbutanoyl)dihydrolipoyllysine (R03174, EC 2.3.1.168). Catalysed by 2-oxoisovalerate dehydrogenase E2 component (dihydrolipoyl transacylase): EQG64_16825.
alpha-D-Glucose <=> D-Fructose (R00878, EC 5.3.1.5). Catalysed by xylose isomerase: xylA (EQG64_30850).
D-Fructose 1-phosphate <=> Glycerone phosphate. D-Fructose 1-phosphate <=> Glycerone phosphate + D-Glyceraldehyde (R02568, EC 4.1.2.13). Catalysed by fructose-bisphosphate aldolase, class II: fbaA.
beta-D-Glucose <=> beta-D-Glucose 6-phosphate. ATP + beta-D-Glucose <=> ADP + beta-D-Glucose 6-phosphate (R01600, EC 2.7.1.2). Catalysed by glucokinase: EQG64_19420, EQG64_29695.
beta-D-Glucose <=> beta-D-Glucose 6-phosphate. Polyphosphate + beta-D-Glucose <=> Polyphosphate + beta-D-Glucose 6-phosphate (R02187, EC 2.7.1.63). Catalysed by polyphosphate glucokinase: EQG64_23405.
alpha-D-Glucose 6-phosphate <=> alpha-D-Glucose. Protein N(pi)-phospho-L-histidine + D-Glucose <=> Protein histidine + alpha-D-Glucose 6-phosphate (R02738, EC 2.7.1.199). Catalysed by sugar PTS system EIIA component: EQG64_03570.
CTP <=> CMP. CTP + H2O <=> CMP + Diphosphate (R00515, EC 3.6.1.-). Catalysed by nucleoside triphosphate pyrophosphatase: EQG64_22775.
CMP <=> Cytidine. CMP + H2O <=> Cytidine + Orthophosphate (R00511, EC 3.1.3.5). Catalysed by 5'-nucleotidase: EQG64_18795; 5'-nucleotidase: EQG64_11170.
Cytidine <=> Uridine. Cytidine + H2O <=> Uridine + Ammonia (R01878, EC 3.5.4.5). Catalysed by cytidine deaminase: EQG64_22530.
Uracil <=> Pseudouridine 5'-phosphate. Uracil + D-Ribose 5-phosphate <=> Pseudouridine 5'-phosphate + H2O (R01055, EC 4.2.1.70). Catalysed by pseudouridylate synthase: EQG64_06510, EQG64_11500.
CMP <=> Cytidine. ATP + Cytidine <=> ADP + CMP (R00513, EC 2.7.1.48). Catalysed by uridine kinase: EQG64_22705.
CMP <=> Cytidine. UTP + Cytidine <=> UDP + CMP (R00516). Catalysed by uridine kinase: EQG64_22705.
CMP <=> Cytidine. GTP + Cytidine <=> GDP + CMP (R00517, EC 2.7.1.48). Catalysed by uridine kinase: EQG64_22705.
CMP <=> Cytidine. dATP + Cytidine <=> dADP + CMP (R01548). Catalysed by uridine kinase: EQG64_22705.
CMP <=> Cytidine. dGTP + Cytidine <=> dGDP + CMP (R02091). Catalysed by uridine kinase: EQG64_22705.
CMP <=> Cytidine. dCTP + Cytidine <=> dCDP + CMP (R02371). Catalysed by uridine kinase: EQG64_22705.
CMP <=> Cytidine. dUTP + Cytidine <=> dUDP + CMP (R02372). Catalysed by uridine kinase: EQG64_22705.
CDP <=> CMP. ATP + CMP <=> ADP + CDP (R00512, EC 2.7.4.25). Catalysed by CMP/dCMP kinase: EQG64_05495.
dCTP <=> dUTP. dCTP + H2O <=> dUTP + Ammonia (R02325, EC 3.5.4.13). Catalysed by dCTP deaminase: EQG64_15790.
dUDP <=> dUMP. ATP + dUMP <=> ADP + dUDP (R02098, EC 2.7.4.9). Catalysed by dTMP kinase: EQG64_15070, EQG64_18470.
L-3-Aminobutyryl-CoA <=> Crotonoyl-CoA. L-3-Aminobutyryl-CoA <=> Crotonoyl-CoA + Ammonia (R03030, EC 4.3.1.14). Catalysed by 3-aminobutyryl-CoA ammonia-lyase: EQG64_12900.
L-Serine <=> Dehydroalanine. L-Serine <=> Dehydroalanine + H2O (R00590, EC 4.3.1.17). Catalysed by L-serine dehydratase: EQG64_25675.
L-Serine <=> L-Cysteine. L-Serine + Hydrogen sulfide <=> L-Cysteine + H2O (R00891, EC 4.2.1.22). Catalysed by cystathionine beta-synthase: EQG64_12535.
L-Serine <=> 5,10-Methylenetetrahydromethanopterin. L-Serine + 5,6,7,8-Tetrahydromethanopterin <=> 5,10-Methylenetetrahydromethanopterin + Glycine + H2O (R09099, EC 2.1.2.1). Catalysed by glycine hydroxymethyltransferase: EQG64_25680.
D-Glycerate <=> 2-Hydroxy-3-oxopropanoate. D-Glycerate + NAD+ <=> 2-Hydroxy-3-oxopropanoate + NADH + H+ (R01745, EC 1.1.1.60). Catalysed by 2-hydroxy-3-oxopropionate reductase: EQG64_29440.
D-Glycerate <=> 2-Hydroxy-3-oxopropanoate. D-Glycerate + NADP+ <=> 2-Hydroxy-3-oxopropanoate + NADPH + H+ (R01747, EC 1.1.1.60). Catalysed by 2-hydroxy-3-oxopropionate reductase: EQG64_29440.
Chitin <=> N-Acetyl-D-glucosamine. Chitin + H2O <=> N-Acetyl-D-glucosamine + Chitin (R01206, EC 3.2.1.14). Catalysed by chitinase: EQG64_03755, EQG64_03830, EQG64_21120, EQG64_23455, EQG64_25015.
Chitin <=> Chitobiose. Chitin + H2O <=> Chitobiose + Chitin (R02334, EC 3.2.1.14). Catalysed by chitinase: EQG64_03755, EQG64_03830, EQG64_21120, EQG64_23455, EQG64_25015.
Chitobiose <=> N-Acetyl-D-glucosamine. Chitobiose + H2O <=> 2 N-Acetyl-D-glucosamine (R00022, EC 3.2.1.52). Catalysed by hexosaminidase: EQG64_11845, EQG64_22315.
Heme <=> Heme O. Heme + H2O + trans,trans-Farnesyl diphosphate <=> Heme O + Diphosphate (R07411, EC 2.5.1.141). Catalysed by heme o synthase: EQG64_06330.
Heme <=> Biliverdin. Heme + 6 Reduced ferredoxin + 3 Oxygen + 6 H+ <=> Biliverdin + Fe2+ + CO + 6 Oxidized ferredoxin + 3 H2O (R11579, EC 1.14.15.20). Catalysed by heme oxygenase (biliverdin-producing, ferredoxin): EQG64_08120.
Hydroxyproline <=> L-1-Pyrroline-3-hydroxy-5-carboxylate. Hydroxyproline + NAD+ <=> L-1-Pyrroline-3-hydroxy-5-carboxylate + NADH + H+ (R03291, EC 1.5.1.2). Catalysed by pyrroline-5-carboxylate reductase: proC.
Hydroxyproline <=> L-1-Pyrroline-3-hydroxy-5-carboxylate. Hydroxyproline + NADP+ <=> L-1-Pyrroline-3-hydroxy-5-carboxylate + NADPH + H+ (R03293, EC 1.5.1.2). Catalysed by pyrroline-5-carboxylate reductase: proC.
L-Proline <=> D-Proline (R01255, EC 5.1.1.4). Catalysed by proline racemase: EQG64_28100.
alpha-D-Ribose 1-phosphate <=> D-Ribose 5-phosphate (R01057, EC 5.4.2.2). Catalysed by phosphoglucomutase: EQG64_01100.
UMP <=> UTP. UTP + H2O <=> UMP + Diphosphate (R00662, EC 3.6.1.-). Catalysed by nucleoside triphosphate pyrophosphatase: EQG64_22775.
UMP <=> Uridine. UMP + H2O <=> Uridine + Orthophosphate (R00963, EC 3.1.3.5). Catalysed by 5'-nucleotidase: EQG64_18795; 5'-nucleotidase: EQG64_11170.
UMP <=> Uracil. UMP + Diphosphate <=> Uracil + 5-Phospho-alpha-D-ribose 1-diphosphate (R00966, EC 2.4.2.9). Catalysed by uracil phosphoribosyltransferase: EQG64_11480, EQG64_17940; pyrimidine operon attenuation protein / uracil phosphoribosyltransferase: pyrR (EQG64_03975).
UMP <=> Uridine. UTP + Uridine <=> UDP + UMP (R00967). Catalysed by uridine kinase: EQG64_22705.
UMP <=> Uridine. GTP + Uridine <=> GDP + UMP (R00968, EC 2.7.1.48). Catalysed by uridine kinase: EQG64_22705.
UMP <=> Uridine. ITP + Uridine <=> IDP + UMP (R00970). Catalysed by uridine kinase: EQG64_22705.
UMP <=> Uridine. dGTP + Uridine <=> dGDP + UMP (R01880). Catalysed by uridine kinase: EQG64_22705.
UMP <=> Uridine. dTTP + Uridine <=> dTDP + UMP (R02097). Catalysed by uridine kinase: EQG64_22705.
UMP <=> Uridine. dCTP + Uridine <=> dCDP + UMP (R02327). Catalysed by uridine kinase: EQG64_22705.
UMP <=> Uridine. dUTP + Uridine <=> dUDP + UMP (R02332). Catalysed by uridine kinase: EQG64_22705.
Riboflavin <=> FMN. FMN + H2O <=> Riboflavin + Orthophosphate (R00548, EC 3.1.3.102). Catalysed by FMN hydrolase / 5-amino-6-(5-phospho-D-ribitylamino)uracil phosphatase: EQG64_20325.
Thiamin diphosphate <=> Thiamin monophosphate. Thiamin diphosphate + H2O <=> Thiamin monophosphate + Orthophosphate (R00615, EC 3.6.1.-). Catalysed by ribosome biogenesis GTPase / thiamine phosphate phosphatase: rsgA.
Thiamin diphosphate <=> Thiamin triphosphate. Thiamin diphosphate + ADP <=> Thiamin triphosphate + AMP (R11319, EC 2.7.4.3). Catalysed by adenylate kinase: EQG64_21650.
Inositol 1-phosphate <=> myo-Inositol. Inositol 1-phosphate + H2O <=> myo-Inositol + Orthophosphate (R01185, EC 3.1.3.25). Catalysed by myo-inositol-1(or 4)-monophosphatase: EQG64_28760.
2,4,6/3,5-Pentahydroxycyclohexanone <=> 3D-3,5/4-Trihydroxycyclohexane-1,2-dione. 2,4,6/3,5-Pentahydroxycyclohexanone <=> 3D-3,5/4-Trihydroxycyclohexane-1,2-dione + H2O (R02782, EC 4.2.1.44). Catalysed by inosose dehydratase: EQG64_10385.
5-Deoxy-D-glucuronate <=> 2-Deoxy-5-keto-D-gluconic acid (R08503, EC 5.3.1.30). Catalysed by 5-deoxy-glucuronate isomerase: iolB (EQG64_10370).
Menaquinone <=> Menaquinol. Menaquinone + H+ + NADH <=> Menaquinol + NAD+ (R02964, EC 1.6.5.2). Catalysed by NAD(P)H dehydrogenase (quinone): EQG64_08400, wrbA (EQG64_14850); NAD(P)H dehydrogenase (quinone): EQG64_09380.
2-Polyprenyl-6-methoxy-1,4-benzoquinone <=> 2-Polyprenyl-3-methyl-6-methoxy-1,4-benzoquinone. 2-Polyprenyl-6-methoxy-1,4-benzoquinone + S-Adenosyl-L-methionine <=> 2-Polyprenyl-3-methyl-6-methoxy-1,4-benzoquinone + S-Adenosyl-L-homocysteine (R08774). Catalysed by demethylmenaquinone methyltransferase / 2-methoxy-6-polyprenyl-1,4-benzoquinol methylase: EQG64_20910.
Links Ubiquinol and Ubiquinone. 2 Ubiquinol + Oxygen + 4 H+ <=> 2 Ubiquinone + 2 H2O + 4 H+ (R11325, EC 7.1.1.7). Catalysed by cytochrome bd ubiquinol oxidase subunit I: EQG64_17445, EQG64_27175; cytochrome bd ubiquinol oxidase subunit II: cydB (EQG64_17450).
UDP-N-acetylmuramoyl-L-alanyl-gamma-D-glutamyl-meso-2,6-diaminopimelate <=> UDP-N-acetylmuramoyl-L-alanyl-D-glutamyl-6-carboxy-L-lysyl-D-alanyl-D-alanine. ATP + UDP-N-acetylmuramoyl-L-alanyl-gamma-D-glutamyl-meso-2,6-diaminopimelate + D-Alanyl-D-alanine <=> ADP + Orthophosphate + UDP-N-acetylmuramoyl-L-alanyl-D-glutamyl-6-carboxy-L-lysyl-D-alanyl-D-alanine (R04617, EC 6.3.2.10). Catalysed by UDP-N-acetylmuramoyl-tripeptide--D-alanyl-D-alanine ligase: murF (EQG64_07210).
UDP-N-acetylmuramoyl-L-alanyl-D-glutamyl-6-carboxy-L-lysyl-D-alanyl-D-alanine <=> Undecaprenyl-diphospho-N-acetylmuramoyl-L-alanyl-D-glutamyl-meso-2,6-diaminopimeloyl-D-alanyl-D-alanine. UDP-N-acetylmuramoyl-L-alanyl-D-glutamyl-6-carboxy-L-lysyl-D-alanyl-D-alanine + di-trans,poly-cis-Undecaprenyl phosphate <=> UMP + Undecaprenyl-diphospho-N-acetylmuramoyl-L-alanyl-D-glutamyl-meso-2,6-diaminopimeloyl-D-alanyl-D-alanine (R05630, EC 2.7.8.13). Catalysed by phospho-N-acetylmuramoyl-pentapeptide-transferase: EQG64_07205.
Sucrose <=> D-Glucose + D-Fructose. Sucrose + H2O <=> D-Fructose + D-Glucose (R00801, EC 3.2.1.20). Catalysed by alpha-glucosidase: EQG64_07870.
UDP-glucose <=> alpha,alpha'-Trehalose 6-phosphate. UDP-glucose + alpha-D-Glucose 6-phosphate <=> UDP + alpha,alpha'-Trehalose 6-phosphate (R02737, EC 2.4.1.15). Catalysed by trehalose 6-phosphate synthase: EQG64_19440.
Cellulose <=> Cellobiose. Cellulose + H2O <=> Cellulose + Cellobiose (R02886, EC 3.2.1.91). Catalysed by cellulose 1,4-beta-cellobiosidase: EQG64_33455.
Cellobiose <=> D-Glucose. Cellobiose + H2O <=> 2 D-Glucose (R00306, EC 3.2.1.21). Catalysed by beta-glucosidase: EQG64_26020; beta-glucosidase: EQG64_19545, EQG64_32205.
Cellulose <=> Cellodextrin. Cellulose + H2O <=> Cellulose + Cellodextrin (R11307, EC 3.2.1.4). Catalysed by endoglucanase: EQG64_11155, EQG64_23515, EQG64_25210.
Cellodextrin <=> Cellobiose. Cellodextrin + (n-2) H2O <=> (n-2) D-Glucose + Cellobiose (R02887, EC 3.2.1.21). Catalysed by beta-glucosidase: EQG64_26020; beta-glucosidase: EQG64_19545, EQG64_32205.
Cellodextrin <=> Cellobiose (R11308, EC 3.2.1.4, 3.2.1.91). Catalysed by endoglucanase: EQG64_11155, EQG64_23515, EQG64_25210; cellulose 1,4-beta-cellobiosidase: EQG64_33455.
beta-D-Glucoside <=> D-Glucose. beta-D-Glucoside + H2O <=> D-Glucose + ROH (R03527, EC 3.2.1.21). Catalysed by beta-glucosidase: EQG64_26020; beta-glucosidase: EQG64_19545, EQG64_32205.
D-Glucuronolactone <=> D-Glucarate. D-Glucuronolactone + NAD+ + 2 H2O <=> D-Glucarate + NADH + H+ (R02957, EC 1.2.1.3). Catalysed by aldehyde dehydrogenase (NAD+): EQG64_03870, EQG64_08515.
Indole-3-acetaldehyde <=> Indole-3-acetate. Indole-3-acetaldehyde + NAD+ + H2O <=> Indole-3-acetate + NADH + H+ (R02678, EC 1.2.1.3). Catalysed by aldehyde dehydrogenase (NAD+): EQG64_03870, EQG64_08515.
(Indol-3-yl)acetamide <=> Indole-3-acetate. (Indol-3-yl)acetamide + H2O <=> Indole-3-acetate + Ammonia (R03096, EC 3.5.1.4). Catalysed by amidase: EQG64_18825.
2-Aminophenol <=> 2-Aminophenoxazin-3-one. 4 2-Aminophenol + 3 Oxygen <=> 2 2-Aminophenoxazin-3-one + 6 H2O (R00074, EC 1.10.3.4). Catalysed by o-aminophenol oxidase: EQG64_33370.
3-Hydroxyanthranilate <=> Cinnavalininate. 2 3-Hydroxyanthranilate + 4 Oxygen <=> Cinnavalininate + 2 Superoxide + 2 Hydrogen peroxide + 2 H+ (R02670, EC 1.11.1.21, 1.11.1.6). Catalysed by catalase: EQG64_24195, EQG64_26110, EQG64_29435; catalase-peroxidase: katG.
Nicotinate <=> Nicotinamide. Nicotinamide + H2O <=> Nicotinate + Ammonia (R01268, EC 3.5.1.19). Catalysed by nicotinamidase/pyrazinamidase: EQG64_11680.
Nicotinate D-ribonucleotide <=> Deamino-NAD+. Deamino-NAD+ + H2O <=> AMP + Nicotinate D-ribonucleotide (R03004, EC 3.6.1.22). Catalysed by NAD+ diphosphatase: nudC (EQG64_24070).
Nicotinate D-ribonucleotide <=> Nicotinate D-ribonucleoside. Nicotinate D-ribonucleotide + H2O <=> Nicotinate D-ribonucleoside + Orthophosphate (R03346, EC 3.1.3.5). Catalysed by 5'-nucleotidase: EQG64_18795; 5'-nucleotidase: EQG64_11170.
Nicotinate D-ribonucleoside <=> Nicotinate. Nicotinate D-ribonucleoside + Orthophosphate <=> Nicotinate + alpha-D-Ribose 1-phosphate + H+ (R02295, EC 2.4.2.1). Catalysed by purine-nucleoside phosphorylase: EQG64_22740.
dGDP <=> dGTP. dGTP + Pyruvate <=> dGDP + Phosphoenolpyruvate (R01858, EC 2.7.1.40). Catalysed by pyruvate kinase: pyk.
dGDP <=> dGMP. ATP + dGMP <=> ADP + dGDP (R02090, EC 2.7.4.8). Catalysed by guanylate kinase: EQG64_03930.
dCDP <=> dCMP. ATP + dCMP <=> ADP + dCDP (R01665, EC 2.7.4.25). Catalysed by CMP/dCMP kinase: EQG64_05495.
Links Enzyme N6-(lipoyl)lysine + 4-Methyl-2-oxopentanoate and [Dihydrolipoyllysine-residue (2-methylpropanoyl)transferase] S-(3-methylbutanoyl)dihydrolipoyllysine. 4-Methyl-2-oxopentanoate + Enzyme N6-(lipoyl)lysine <=> [Dihydrolipoyllysine-residue (2-methylpropanoyl)transferase] S-(3-methylbutanoyl)dihydrolipoyllysine + CO2 (R01702, EC 1.2.4.4). Catalysed by 2-oxoisovalerate dehydrogenase E1 component subunit alpha: pdhA, EQG64_16920; 2-oxoisovalerate dehydrogenase E1 component subunit beta: EQG64_16830, EQG64_16915, EQG64_25600.
L-Alanine <=> Pyruvate. L-Alanine + NAD+ + H2O <=> Pyruvate + Ammonia + NADH + H+ (R00396, EC 1.4.1.1). Catalysed by alanine dehydrogenase: ald (EQG64_05570).
L-Alanine <=> L-Aspartate. L-Aspartate <=> L-Alanine + CO2 (R00397, EC 4.1.1.12). Catalysed by aspartate 4-decarboxylase: EQG64_11000.
L-Citrulline <=> L-Arginine. L-Arginine + H2O <=> L-Citrulline + Ammonia (R00552, EC 3.5.3.6). Catalysed by arginine deiminase: EQG64_28260.
4-Guanidinobutanamide <=> 4-Guanidinobutanoate. 4-Guanidinobutanamide + H2O <=> 4-Guanidinobutanoate + Ammonia (R03180, EC 3.5.1.4). Catalysed by amidase: EQG64_18825.
4-Guanidinobutanoate <=> 4-Aminobutanoate. L-Arginine + 4-Aminobutanoate <=> L-Ornithine + 4-Guanidinobutanoate (R01989, EC 2.1.4.1). Catalysed by glycine amidinotransferase: EQG64_08860.
Indole <=> L-Tryptophan. L-Serine + Indole <=> L-Tryptophan + H2O (R00674, EC 4.2.1.20). Catalysed by tryptophan synthase alpha chain: EQG64_06925; tryptophan synthase beta chain: trpB.
Pyridoxal phosphate <=> Pyridoxamine phosphate. Pyridoxamine phosphate + H2O + Oxygen <=> Pyridoxal phosphate + Ammonia + Hydrogen peroxide (R00277, EC 1.4.3.5). Catalysed by pyridoxamine 5'-phosphate oxidase: pdxH.
D-Gluconic acid <=> 6-Phospho-D-gluconate. ATP + D-Gluconic acid <=> ADP + 6-Phospho-D-gluconate (R01737, EC 2.7.1.12). Catalysed by gluconokinase: EQG64_05035.
O-Phospho-L-serine <=> L-Cysteine. O-Phospho-L-serine + Hydrogen sulfide <=> L-Cysteine + Orthophosphate (R07274, EC 2.5.1.47). Catalysed by cysteine synthase: EQG64_01970, EQG64_03240.
3-Hydroxy-9,10-secoandrosta-1,3,5(10)-triene-9,17-dione <=> 3,4-Dihydroxy-9,10-secoandrosta-1,3,5(10)-triene-9,17-dione. 3-Hydroxy-9,10-secoandrosta-1,3,5(10)-triene-9,17-dione + Reduced FMN + Oxygen <=> 3,4-Dihydroxy-9,10-secoandrosta-1,3,5(10)-triene-9,17-dione + FMN + H2O (R09819, EC 1.14.14.12). Catalysed by 3-hydroxy-9,10-secoandrosta-1,3,5(10)-triene-9,17-dione monooxygenase reductase component: EQG64_20580.
3-[(3aS,4S,7aS)-7a-Methyl-1,5-dioxo-octahydro-1H-inden-4-yl]propanoate <=> 3-[(3aS,4S,7aS)-7a-Methyl-1,5-dioxo-octahydro-1H-inden-4-yl]propanoyl-CoA. ATP + 3-[(3aS,4S,7aS)-7a-Methyl-1,5-dioxo-octahydro-1H-inden-4-yl]propanoate + CoA <=> AMP + Diphosphate + 3-[(3aS,4S,7aS)-7a-Methyl-1,5-dioxo-octahydro-1H-inden-4-yl]propanoyl-CoA (R10769, EC 6.2.1.41). Catalysed by HIP---CoA ligase: EQG64_20815.
Thymine <=> Thymidine. Thymidine + Orthophosphate <=> Thymine + 2-Deoxy-D-ribose 1-phosphate (R01570, EC 2.4.2.4). Catalysed by thymidine phosphorylase: EQG64_22535.
Thymidine <=> dTMP. ATP + Thymidine <=> ADP + dTMP (R01567, EC 2.7.1.21). Catalysed by thymidine kinase: EQG64_27555.
dTTP <=> dTMP. dTTP + H2O <=> dTMP + Diphosphate (R11323, EC 3.6.1.-). Catalysed by nucleoside triphosphate pyrophosphatase: EQG64_22775.
Thymidine <=> dTMP. dTMP + H2O <=> Thymidine + Orthophosphate (R01569, EC 3.1.3.5). Catalysed by 5'-nucleotidase: EQG64_18795; 5'-nucleotidase: EQG64_11170.
3-Hydroxypimeloyl-CoA <=> 3-Oxopimeloyl-CoA. 3-Hydroxypimeloyl-CoA + NAD+ <=> 3-Oxopimeloyl-CoA + NADH + H+ (R05305, EC 1.1.1.35). Catalysed by 3-hydroxyacyl-CoA dehydrogenase / enoyl-CoA hydratase / 3-hydroxybutyryl-CoA epimerase: EQG64_31215.
3-Oxopimeloyl-CoA <=> Glutaryl-CoA. 3-Oxopimeloyl-CoA + CoA <=> Glutaryl-CoA + Acetyl-CoA (R05586, EC 2.3.1.16). Catalysed by acetyl-CoA acyltransferase: EQG64_06820, EQG64_08550.
